Pathway: Metabolic pathways - Delftia acidovorans (part 9 of 9)
KEGG pathway dac01100
Organism: Delftia acidovorans (Prokaryotes > Bacteria > Betaproteobacteria > Delftia)
Genes are placed on KEGG's reference pathway by orthology. The organism may not use every step.

Further reactions:
- Pyridoxal <=> Pyridoxine. Pyridoxine + Oxygen <=> Pyridoxal + Hydrogen peroxide (R01711, EC 1.4.3.5). Catalysed by pyridoxamine 5'-phosphate oxidase: Daci_3944, Daci_4101.
- (R)-S-Lactoylglutathione <=> (R)-Lactate. (R)-S-Lactoylglutathione + H2O <=> Glutathione + (R)-Lactate (R01736, EC 3.1.2.6). Catalysed by hydroxyacylglutathione hydrolase: Daci_0334, Daci_4897.
- 2-Keto-D-gluconic acid <=> D-Gluconic acid. D-Gluconic acid + NADP+ <=> 2-Keto-D-gluconic acid + NADPH + H+ (R01739, EC 1.1.1.215). Catalysed by glyoxylate/hydroxypyruvate/2-ketogluconate reductase: Daci_4738.
- O-Acetyl-L-homoserine <=> L-Homoserine. Acetyl-CoA + L-Homoserine <=> CoA + O-Acetyl-L-homoserine (R01776, EC 2.3.1.31). Catalysed by homoserine O-acetyltransferase/O-succinyltransferase: Daci_6044.
- O-Acetyl-L-homoserine <=> L-Homocysteine. O-Acetyl-L-homoserine + Thiosulfate + Thioredoxin + H+ <=> L-Homocysteine + Sulfite + Thioredoxin disulfide + Acetate (R02026). Catalysed by O-acetylhomoserine (thiol)-lyase: Daci_4832, Daci_4960, Daci_5616.
- Imidazole-4-acetaldehyde <=> Imidazole-4-acetate. Imidazole-4-acetaldehyde + NAD+ + H2O <=> Imidazole-4-acetate + NADH + H+ (R04065, EC 1.2.1.3). Catalysed by aldehyde dehydrogenase (NAD+): Daci_0333, Daci_4882.
- (S)-Lactaldehyde <=> (S)-Lactate. (S)-Lactaldehyde + NAD+ + H2O <=> (S)-Lactate + NADH + H+ (R01446, EC 1.2.1.22). Catalysed by lactaldehyde dehydrogenase / glycolaldehyde dehydrogenase: Daci_0293.
- Arachidonate <=> Phosphatidylcholine. Phosphatidylcholine + H2O <=> 1-Acyl-sn-glycero-3-phosphocholine + Arachidonate (R01317, EC 3.1.1.4). Catalysed by phospholipase A1/A2: Daci_0552.
- Nicotinamide-beta-riboside <=> Nicotinamide D-ribonucleotide. Nicotinamide D-ribonucleotide + H2O <=> Nicotinamide-beta-riboside + Orthophosphate (R02323, EC 3.1.3.5). Catalysed by 5'-nucleotidase: Daci_5704; 5'/3'-nucleotidase: Daci_5029; 5'-nucleotidase / UDP-sugar diphosphatase: Daci_5725.
- Nicotinamide D-ribonucleotide <=> NAD+. ATP + Nicotinamide D-ribonucleotide <=> Diphosphate + NAD+ (R00137, EC 2.7.7.1). Catalysed by bifunctional NMN adenylyltransferase/nudix hydrolase: Daci_5608.
- Nicotinamide D-ribonucleotide <=> Nicotinate D-ribonucleotide. Nicotinamide D-ribonucleotide + H2O <=> Nicotinate D-ribonucleotide + Ammonia (R02322, EC 3.5.1.42). Catalysed by nicotinamide-nucleotide amidase: Daci_0708.
- L-Rhamnonate <=> 2-Dehydro-3-deoxy-L-rhamnonate. L-Rhamnonate <=> 2-Dehydro-3-deoxy-L-rhamnonate + H2O (R03774, EC 4.2.1.90). Catalysed by L-rhamnonate dehydratase: Daci_0291.
- Deoxyuridine <=> dUMP. dUMP + H2O <=> Deoxyuridine + Orthophosphate (R02102, EC 3.1.3.5). Catalysed by 5'-nucleotidase: Daci_5704; 5'/3'-nucleotidase: Daci_5029; 5'-nucleotidase / UDP-sugar diphosphatase: Daci_5725.
- (R)-Lactaldehyde <=> Methylglyoxal. (R)-Lactaldehyde + NAD+ <=> Methylglyoxal + NADH + H+ (R02527, EC 1.1.1.79). Catalysed by glyoxylate/hydroxypyruvate reductase: Daci_1407, Daci_5635, Daci_5969.
- (R)-S-Lactoylglutathione <=> Methylglyoxal. (R)-S-Lactoylglutathione <=> Glutathione + Methylglyoxal (R02530, EC 4.4.1.5). Catalysed by lactoylglutathione lyase: Daci_3777, Daci_3939.
- beta-D-Fructose 6-phosphate <=> alpha-D-Glucose 6-phosphate. alpha-D-Glucose 6-phosphate <=> beta-D-Fructose 6-phosphate (R02740, EC 5.3.1.9). Catalysed by glucose-6-phosphate isomerase: Daci_5598, Daci_5674.
- 3-Oxoacyl-[acyl-carrier protein] <=> (3R)-3-Hydroxyacyl-[acyl-carrier protein]. (3R)-3-Hydroxyacyl-[acyl-carrier protein] + NADP+ <=> 3-Oxoacyl-[acyl-carrier protein] + NADPH + H+ (R02767, EC 1.1.1.100). Catalysed by 3-oxoacyl-[acyl-carrier protein] reductase: Daci_2090, Daci_2285, Daci_4525, Daci_4884, Daci_5270, Daci_5391, Daci_5564.
- (3R)-3-Hydroxyacyl-[acyl-carrier protein] <=> trans-2,3-Dehydroacyl-[acyl-carrier protein]. (3R)-3-Hydroxyacyl-[acyl-carrier protein] <=> trans-2,3-Dehydroacyl-[acyl-carrier protein] + H2O (R10208, EC 4.2.1.59). Catalysed by 3-hydroxyacyl-[acyl-carrier protein] dehydratase / trans-2-decenoyl-[acyl-carrier protein] isomerase: Daci_1273; 3-hydroxyacyl-[acyl-carrier-protein] dehydratase: Daci_4937.
- UDP-N-acetylmuramoyl-L-alanine <=> UDP-N-acetylmuramoyl-L-alanyl-D-glutamate. ATP + UDP-N-acetylmuramoyl-L-alanine + D-Glutamate <=> ADP + Orthophosphate + UDP-N-acetylmuramoyl-L-alanyl-D-glutamate (R02783, EC 6.3.2.9). Catalysed by UDP-N-acetylmuramoylalanine--D-glutamate ligase: Daci_1468.
- UDP-N-acetylmuramoyl-L-alanyl-gamma-D-glutamyl-L-lysine <=> UDPMurNAc(oyl-L-Ala-D-gamma-Glu-L-Lys-D-Ala-D-Ala). ATP + UDP-N-acetylmuramoyl-L-alanyl-gamma-D-glutamyl-L-lysine + D-Alanyl-D-alanine <=> ADP + Orthophosphate + UDPMurNAc(oyl-L-Ala-D-gamma-Glu-L-Lys-D-Ala-D-Ala) (R04573, EC 6.3.2.10). Catalysed by UDP-N-acetylmuramoyl-tripeptide--D-alanyl-D-alanine ligase: Daci_1466.
- UDPMurNAc(oyl-L-Ala-D-gamma-Glu-L-Lys-D-Ala-D-Ala) <=> MurAc(oyl-L-Ala-D-gamma-Glu-L-Lys-D-Ala-D-Ala)-diphospho-undecaprenol. UDPMurNAc(oyl-L-Ala-D-gamma-Glu-L-Lys-D-Ala-D-Ala) + di-trans,poly-cis-Undecaprenyl phosphate <=> UMP + MurAc(oyl-L-Ala-D-gamma-Glu-L-Lys-D-Ala-D-Ala)-diphospho-undecaprenol (R05629, EC 2.7.8.13). Catalysed by phospho-N-acetylmuramoyl-pentapeptide-transferase: Daci_1467.
- MurAc(oyl-L-Ala-D-gamma-Glu-L-Lys-D-Ala-D-Ala)-diphospho-undecaprenol <=> Undecaprenyl-diphospho-N-acetylmuramoyl-(N-acetylglucosamine)-L-alanyl-gamma-D-glutamyl-L-lysyl-D-alanyl-D-alanine. MurAc(oyl-L-Ala-D-gamma-Glu-L-Lys-D-Ala-D-Ala)-diphospho-undecaprenol + UDP-N-acetyl-alpha-D-glucosamine <=> Undecaprenyl-diphospho-N-acetylmuramoyl-(N-acetylglucosamine)-L-alanyl-gamma-D-glutamyl-L-lysyl-D-alanyl-D-alanine + UDP (R05662, EC 2.4.1.227). Catalysed by UDP-N-acetylglucosamine--N-acetylmuramyl-(pentapeptide) pyrophosphoryl-undecaprenol N-acetylglucosamine transferase: Daci_1470.
- XTP <=> Xanthosine 5'-phosphate. XTP + H2O <=> Xanthosine 5'-phosphate + Diphosphate (R02720, EC 3.6.1.66). Catalysed by XTP/dITP diphosphohydrolase: Daci_2032.
- Pantetheine <=> Pantetheine 4'-phosphate. ATP + Pantetheine <=> ADP + Pantetheine 4'-phosphate (R02971, EC 2.7.1.33). Catalysed by type III pantothenate kinase: Daci_1298.
- UDP-N-acetylmuramoyl-L-alanine <=> UDP-N-acetylmuramate. ATP + UDP-N-acetylmuramate + L-Alanine <=> ADP + Orthophosphate + UDP-N-acetylmuramoyl-L-alanine (R03193, EC 6.3.2.8). Catalysed by UDP-N-acetylmuramate--alanine ligase: Daci_1471.
- 4-Trimethylammoniobutanal <=> 4-Trimethylammoniobutanoate. 4-Trimethylammoniobutanal + NAD+ + H2O <=> 4-Trimethylammoniobutanoate + NADH + H+ (R03283, EC 1.2.1.3). Catalysed by aldehyde dehydrogenase (NAD+): Daci_0333, Daci_4882.
- 3-Hydroxyphenylacetate <=> 3,4-Dihydroxyphenylacetate. 3-Hydroxyphenylacetate + Oxygen + NADH + H+ <=> 3,4-Dihydroxyphenylacetate + NAD+ + H2O (R03299, EC 1.14.14.9). Catalysed by 4-hydroxyphenylacetate 3-monooxygenase: Daci_3024.
- 2-Carboxy-2,5-dihydro-5-oxofuran-2-acetate <=> 3-Carboxy-cis,cis-muconate (R03307, EC 5.5.1.2). Catalysed by 3-carboxy-cis,cis-muconate cycloisomerase: Daci_0910, Daci_1439.
- 2-Carboxy-2,5-dihydro-5-oxofuran-2-acetate <=> 2-Oxo-2,3-dihydrofuran-5-acetate. 2-Carboxy-2,5-dihydro-5-oxofuran-2-acetate <=> 2-Oxo-2,3-dihydrofuran-5-acetate + CO2 (R03470, EC 4.1.1.44). Catalysed by 4-carboxymuconolactone decarboxylase: Daci_0909, Daci_2568.
- 2',3'-Cyclic AMP <=> 3'-AMP. 2',3'-Cyclic AMP + H2O <=> 3'-AMP (R03537, EC 3.1.4.16). Catalysed by 2',3'-cyclic-nucleotide 2'-phosphodiesterase / 3'-nucleotidase: Daci_1899.
- 3'-AMP <=> Adenosine. 3'-AMP + H2O <=> Adenosine + Orthophosphate (R01562, EC 3.1.3.6). Catalysed by 2',3'-cyclic-nucleotide 2'-phosphodiesterase / 3'-nucleotidase: Daci_1899; 5'/3'-nucleotidase: Daci_5029.
- 2',3'-Cyclic UMP <=> 3'-UMP. 2',3'-Cyclic UMP + H2O <=> 3'-UMP (R03538, EC 3.1.4.16). Catalysed by 2',3'-cyclic-nucleotide 2'-phosphodiesterase / 3'-nucleotidase: Daci_1899.
- 3'-UMP <=> Uridine. 3'-UMP + H2O <=> Uridine + Orthophosphate (R01877, EC 3.1.3.6). Catalysed by 2',3'-cyclic-nucleotide 2'-phosphodiesterase / 3'-nucleotidase: Daci_1899; 5'/3'-nucleotidase: Daci_5029.
- Carbamate <=> Carbamoyl phosphate. ATP + Carbamate <=> ADP + Carbamoyl phosphate (R01395, EC 6.3.5.5). Catalysed by carbamoyl-phosphate synthase large subunit: Daci_4931; carbamoyl-phosphate synthase small subunit: Daci_4932.
- D-Allose 6-phosphate <=> D-Allulose 6-phosphate (R09030, EC 5.3.1.6). Catalysed by ribose 5-phosphate isomerase B: Daci_4584.
- L-Selenocysteine <=> L-Alanine + Hydrogen selenide. L-Selenocysteine + Reduced acceptor <=> Hydrogen selenide + L-Alanine + Acceptor (R03599, EC 4.4.1.16). Catalysed by cysteine desulfurase / selenocysteine lyase: Daci_5792.
- Hydrogen selenide <=> Selenophosphoric acid. ATP + Hydrogen selenide + H2O <=> AMP + Selenophosphoric acid + Orthophosphate (R03595, EC 2.7.9.3). Catalysed by selenide, water dikinase: Daci_3481.
- Selenophosphoric acid <=> L-Selenocysteinyl-tRNA(Sec). L-Seryl-tRNA(Sec) + Selenophosphoric acid <=> L-Selenocysteinyl-tRNA(Sec) + Orthophosphate (R08219, EC 2.9.1.1). Catalysed by L-seryl-tRNA(Ser) seleniumtransferase: Daci_3486.
- Linoleate <=> Phosphatidylcholine. Phosphatidylcholine + H2O <=> 1-Acyl-sn-glycero-3-phosphocholine + Linoleate (R07064, EC 3.1.1.4). Catalysed by phospholipase A1/A2: Daci_0552.
- Glutaminyl-tRNA <=> L-Glutamine. ATP + L-Glutamine + tRNA(Gln) <=> AMP + Diphosphate + Glutaminyl-tRNA (R03652, EC 6.1.1.18). Catalysed by glutaminyl-tRNA synthetase: Daci_2489.
- 5,6-Dihydroxyindole <=> Indole-5,6-quinone. 2 5,6-Dihydroxyindole + Oxygen <=> 2 Indole-5,6-quinone + 2 H2O (R04884, EC 1.14.18.1). Catalysed by tyrosinase: Daci_1610.
- Phylloquinone <=> Phylloquinol. Phylloquinone + NADH + H+ <=> Phylloquinol + NAD+ (R03816, EC 1.6.5.2). Catalysed by NAD(P)H dehydrogenase (quinone): Daci_6041; NAD(P)H dehydrogenase (quinone): Daci_4044.
- Glutaminyl-tRNA <=> L-Glutamyl-tRNA(Gln). Glutaminyl-tRNA + L-Glutamate + Orthophosphate + ADP <=> L-Glutamyl-tRNA(Gln) + L-Glutamine + ATP + H2O (R03905, EC 6.3.5.7). Catalysed by aspartyl-tRNA(Asn)/glutamyl-tRNA(Gln) amidotransferase subunit A: Daci_0184, Daci_0352, Daci_1444, Daci_2093, Daci_5442; aspartyl-tRNA(Asn)/glutamyl-tRNA(Gln) amidotransferase subunit B: Daci_0351; aspartyl-tRNA(Asn)/glutamyl-tRNA(Gln) amidotransferase subunit C: Daci_0353.
- 2',3'-Cyclic CMP <=> 3'-CMP. 2',3'-Cyclic CMP + H2O <=> 3'-CMP (R03929, EC 3.1.4.16). Catalysed by 2',3'-cyclic-nucleotide 2'-phosphodiesterase / 3'-nucleotidase: Daci_1899.
- 3'-CMP <=> Cytidine. 3'-CMP + H2O <=> Cytidine + Orthophosphate (R02370, EC 3.1.3.6). Catalysed by 2',3'-cyclic-nucleotide 2'-phosphodiesterase / 3'-nucleotidase: Daci_1899; 5'/3'-nucleotidase: Daci_5029.
- Chloranil <=> Tetrachlorohydroquinone. Tetrachlorohydroquinone + NAD+ <=> Chloranil + NADH + H+ (R11585, EC 1.1.1.404). Catalysed by tetrachlorobenzoquinone reductase: Daci_0965.
- 3-Hydroxyisovaleryl-CoA <=> 3-Methylcrotonyl-CoA. 3-Hydroxyisovaleryl-CoA <=> 3-Methylcrotonyl-CoA + H2O (R04137, EC 4.2.1.17). Catalysed by enoyl-CoA hydratase: Daci_1529.
- (2S,3S)-3-Hydroxy-2-methylbutanoyl-CoA <=> 2-Methylbut-2-enoyl-CoA. (2S,3S)-3-Hydroxy-2-methylbutanoyl-CoA <=> 2-Methylbut-2-enoyl-CoA + H2O (R04204, EC 4.2.1.17). Catalysed by enoyl-CoA hydratase: Daci_1529.
- 2-Methylbut-2-enoyl-CoA <=> (S)-2-Methylbutanoyl-CoA. (S)-2-Methylbutanoyl-CoA + Acceptor <=> 2-Methylbut-2-enoyl-CoA + Reduced acceptor (R03172, EC 1.3.8.1, 1.3.8.7). Catalysed by butyryl-CoA dehydrogenase: Daci_5985; acyl-CoA dehydrogenase: Daci_0089, Daci_0198, Daci_2935, Daci_3285, Daci_3675, Daci_4469.
- 2-Hydroxy-2-hydropyrone-4,6-dicarboxylate <=> 2-Pyrone-4,6-dicarboxylate. 2-Hydroxy-2-hydropyrone-4,6-dicarboxylate + NAD+ <=> 2-Pyrone-4,6-dicarboxylate + NADH + H+ (R04278, EC 1.1.1.312). Catalysed by 2-hydroxy-4-carboxymuconate semialdehyde hemiacetal dehydrogenase: Daci_4444.
- 2-Pyrone-4,6-dicarboxylate <=> (1E)-4-Oxobut-1-ene-1,2,4-tricarboxylate. 2-Pyrone-4,6-dicarboxylate + H2O <=> (1E)-4-Oxobut-1-ene-1,2,4-tricarboxylate (R04277, EC 3.1.1.57). Catalysed by 2-pyrone-4,6-dicarboxylate lactonase: Daci_4447.
- (1E)-4-Oxobut-1-ene-1,2,4-tricarboxylate <=> (1E,3E)-4-Hydroxybuta-1,3-diene-1,2,4-tricarboxylate (R07839, EC 5.3.2.8). Catalysed by 4-oxalomesaconate tautomerase: Daci_4451.
- 2-Hydroxy-2-hydropyrone-4,6-dicarboxylate <=> 2-Pyrone-4,6-dicarboxylate. 2-Hydroxy-2-hydropyrone-4,6-dicarboxylate + NADP+ <=> 2-Pyrone-4,6-dicarboxylate + NADPH + H+ (R04279, EC 1.1.1.312). Catalysed by 2-hydroxy-4-carboxymuconate semialdehyde hemiacetal dehydrogenase: Daci_4444.
- 4-Carboxy-4-hydroxy-2-oxoadipate <=> (1E)-4-Oxobut-1-ene-1,2,4-tricarboxylate. 4-Carboxy-4-hydroxy-2-oxoadipate <=> (1E)-4-Oxobut-1-ene-1,2,4-tricarboxylate + H2O (R04478, EC 4.2.1.83). Catalysed by 4-oxalmesaconate hydratase: Daci_4449.
- 3-(3-Hydroxyphenyl)propanoic acid <=> 3-(2,3-Dihydroxyphenyl)propanoate. 3-(3-Hydroxyphenyl)propanoic acid + Oxygen + NADH + H+ <=> 3-(2,3-Dihydroxyphenyl)propanoate + H2O + NAD+ (R06786, EC 1.14.13.127). Catalysed by 3-(3-hydroxy-phenyl)propionate hydroxylase: Daci_0579, Daci_4008.
- Phenylpropanoate <=> cis-3-(Carboxy-ethyl)-3,5-cyclo-hexadiene-1,2-diol. Phenylpropanoate + Oxygen + NADH + H+ <=> cis-3-(Carboxy-ethyl)-3,5-cyclo-hexadiene-1,2-diol + NAD+ (R06782, EC 1.14.12.19). Catalysed by 3-phenylpropionate/trans-cinnamate dioxygenase ferredoxin reductase component: Daci_2353.
- 5-Hydroxyindoleacetaldehyde <=> 5-Hydroxyindoleacetate. 5-Hydroxyindoleacetaldehyde + NAD+ + H2O <=> 5-Hydroxyindoleacetate + H+ + NADH (R04903, EC 1.2.1.3). Catalysed by aldehyde dehydrogenase (NAD+): Daci_0333, Daci_4882.
- L-Selenocystathionine <=> Selenohomocysteine. L-Selenocystathionine + H2O <=> Selenohomocysteine + Ammonia + Pyruvate (R04941, EC 4.4.1.13). Catalysed by cysteine-S-conjugate beta-lyase: Daci_0278, Daci_4038, Daci_5774.
- Selenohomocysteine <=> L-Selenomethionine. Selenohomocysteine + 5-Methyltetrahydropteroyltri-L-glutamate <=> L-Selenomethionine + Tetrahydropteroyltri-L-glutamate (R09365, EC 2.1.1.13, 2.1.1.14). Catalysed by 5-methyltetrahydrofolate--homocysteine methyltransferase: Daci_0169, Daci_0232; 5-methyltetrahydropteroyltriglutamate--homocysteine methyltransferase: Daci_2550.
- L-Selenomethionine <=> Selenomethionyl-tRNA(Met). ATP + L-Selenomethionine + tRNA(Met) <=> AMP + Diphosphate + Selenomethionyl-tRNA(Met) (R04773, EC 6.1.1.10). Catalysed by methionyl-tRNA synthetase: Daci_1843.
- 2',3'-Cyclic GMP <=> Guanosine 3'-phosphate. 2',3'-Cyclic GMP + H2O <=> Guanosine 3'-phosphate (R05135, EC 3.1.4.16). Catalysed by 2',3'-cyclic-nucleotide 2'-phosphodiesterase / 3'-nucleotidase: Daci_1899.
- Guanosine 3'-phosphate <=> Guanosine. Guanosine 3'-phosphate + H2O <=> Guanosine + Orthophosphate (R02148, EC 3.1.3.6). Catalysed by 2',3'-cyclic-nucleotide 2'-phosphodiesterase / 3'-nucleotidase: Daci_1899; 5'/3'-nucleotidase: Daci_5029.
- trans-3-Chloroacrylic acid <=> trans-3-Chloroallyl aldehyde. trans-3-Chloroallyl aldehyde + H2O <=> trans-3-Chloroacrylic acid + 2 H+ (R05237, EC 1.2.1.3). Catalysed by aldehyde dehydrogenase (NAD+): Daci_0333, Daci_4882.
- trans-3-Chloroallyl aldehyde <=> trans-3-Chloro-2-propene-1-ol. trans-3-Chloro-2-propene-1-ol + NAD+ <=> trans-3-Chloroallyl aldehyde + NADH + H+ (R05233, EC 1.1.1.1). Catalysed by alcohol dehydrogenase: Daci_0183; S-(hydroxymethyl)glutathione dehydrogenase / alcohol dehydrogenase: Daci_2414; alcohol dehydrogenase, propanol-preferring: Daci_2868.
- trans-3-Chloro-2-propene-1-ol <=> trans-1,3-Dichloropropene. trans-1,3-Dichloropropene + H2O <=> trans-3-Chloro-2-propene-1-ol + Hydrochloric acid (R05367, EC 3.8.1.5). Catalysed by haloalkane dehalogenase: Daci_4809.
- cis-3-Chloroacrylic acid <=> cis-3-Chloroallyl aldehyde. cis-3-Chloroallyl aldehyde + H2O <=> cis-3-Chloroacrylic acid + 2 H+ (R05238, EC 1.2.1.3). Catalysed by aldehyde dehydrogenase (NAD+): Daci_0333, Daci_4882.
- cis-3-Chloroallyl aldehyde <=> cis-3-Chloro-2-propene-1-ol. cis-3-Chloro-2-propene-1-ol + NAD+ <=> cis-3-Chloroallyl aldehyde + NADH + H+ (R05234, EC 1.1.1.1). Catalysed by alcohol dehydrogenase: Daci_0183; S-(hydroxymethyl)glutathione dehydrogenase / alcohol dehydrogenase: Daci_2414; alcohol dehydrogenase, propanol-preferring: Daci_2868.
- cis-3-Chloro-2-propene-1-ol <=> cis-1,3-Dichloropropene. cis-1,3-Dichloropropene + H2O <=> cis-3-Chloro-2-propene-1-ol + Hydrochloric acid (R05368, EC 3.8.1.5). Catalysed by haloalkane dehalogenase: Daci_4809.
- Chloroacetic acid <=> Chloroacetaldehyde. Chloroacetaldehyde + NAD+ + H2O <=> Chloroacetic acid + NADH + H+ (R05286, EC 1.2.1.3). Catalysed by aldehyde dehydrogenase (NAD+): Daci_0333, Daci_4882.
- 2-Chloroethanol <=> 1,2-Dichloroethane. 1,2-Dichloroethane + H2O <=> 2-Chloroethanol + Hydrochloric acid (R05284, EC 3.8.1.5). Catalysed by haloalkane dehalogenase: Daci_4809.
- Chloroacetic acid <=> Glycolate. Chloroacetic acid + H2O <=> Glycolate + Hydrochloric acid (R05287, EC 3.8.1.2, 3.8.1.3). Catalysed by 2-haloacid dehalogenase: Daci_0969; haloacetate dehalogenase: Daci_4283.
- Adipyl-CoA <=> 5-Carboxy-2-pentenoyl-CoA. Adipyl-CoA + FAD <=> 5-Carboxy-2-pentenoyl-CoA + FADH2 (R06943, EC 1.3.99.-). Catalysed by acyl-CoA dehydrogenase: Daci_0176, Daci_1165.
- cis-2-Chloro-4-carboxymethylenebut-2-en-1,4-olide <=> 2-Chloromaleylacetate. cis-2-Chloro-4-carboxymethylenebut-2-en-1,4-olide + H2O <=> 2-Chloromaleylacetate (R05511, EC 3.1.1.45). Catalysed by carboxymethylenebutenolidase: Daci_5324.
- D-Arabitol <=> D-Xylulose. D-Arabitol + NAD+ <=> D-Xylulose + NADH + H+ (R05604, EC 1.1.1.11). Catalysed by D-arabinitol 4-dehydrogenase: Daci_5592.
- D-Galactarate <=> 5-Dehydro-4-deoxy-D-glucarate. D-Galactarate <=> 5-Dehydro-4-deoxy-D-glucarate + H2O (R05608, EC 4.2.1.42). Catalysed by galactarate dehydratase: Daci_0256; L-talarate/galactarate dehydratase: Daci_4290.
- Cobalt-precorrin 3 <=> Cobalt-precorrin 4. Cobalt-precorrin 3 + S-Adenosyl-L-methionine <=> Cobalt-precorrin 4 + S-Adenosyl-L-homocysteine (R05809, EC 2.1.1.131). Catalysed by precorrin-3B C17-methyltransferase / cobalt-factor III methyltransferase: Daci_5848.
- L-Allothreonine <=> Glycine. L-Allothreonine <=> Glycine + Acetaldehyde (R06171, EC 4.1.2.48). Catalysed by threonine aldolase: Daci_5734.
- (R,R)-Tartaric acid <=> 2-Hydroxy-3-oxosuccinate. (R,R)-Tartaric acid + NAD+ <=> 2-Hydroxy-3-oxosuccinate + NADH + H+ (R06180, EC 1.1.1.93). Catalysed by tartrate dehydrogenase/decarboxylase / D-malate dehydrogenase: Daci_2113, Daci_2360.
- 1-(1-Alkenyl)-sn-glycero-3-phosphoethanolamine <=> O-1-Alk-1-enyl-2-acyl-sn-glycero-3-phosphoethanolamine. O-1-Alk-1-enyl-2-acyl-sn-glycero-3-phosphoethanolamine + H2O <=> 1-(1-Alkenyl)-sn-glycero-3-phosphoethanolamine + Carboxylate (R07379, EC 3.1.1.4). Catalysed by phospholipase A1/A2: Daci_0552.
- 4-Fluorocatechol <=> 3-Fluoro-cis,cis-muconate. 4-Fluorocatechol + Oxygen <=> 3-Fluoro-cis,cis-muconate (R08115, EC 1.13.11.1). Catalysed by catechol 1,2-dioxygenase: Daci_1867.
- 3-Fluoro-cis,cis-muconate <=> 4-Fluoromuconolactone (R08116, EC 5.5.1.1). Catalysed by muconate cycloisomerase: Daci_1870.
- 4-Fluoromuconolactone <=> 2-Maleylacetate. 4-Fluoromuconolactone + H2O <=> 2-Maleylacetate + Hydrofluoric acid (R08121, EC 3.1.1.45). Catalysed by carboxymethylenebutenolidase: Daci_5324.
- 1D-chiro-Inositol <=> 1-Keto-D-chiro-inositol. 1D-chiro-Inositol + NAD+ <=> 1-Keto-D-chiro-inositol + NADH + H+ (R09951, EC 1.1.1.369). Catalysed by myo-inositol 2-dehydrogenase / D-chiro-inositol 1-dehydrogenase: Daci_2925.
- 1-Keto-D-chiro-inositol <=> 2,4,6/3,5-Pentahydroxycyclohexanone (R09952, EC 5.3.99.11). Catalysed by 2-keto-myo-inositol isomerase: Daci_2926.
- (S)-2-Aminobutanoate <=> 2-Oxobutanoate. (S)-2-Aminobutanoate + 2-Oxoglutarate <=> 2-Oxobutanoate + L-Glutamate (R10991, EC 2.6.1.42). Catalysed by branched-chain amino acid aminotransferase: Daci_0316.
- (S)-2-Aminobutanoate <=> gamma-L-Glutamyl-L-2-aminobutyrate. ATP + L-Glutamate + (S)-2-Aminobutanoate <=> ADP + Orthophosphate + gamma-L-Glutamyl-L-2-aminobutyrate (R10993, EC 6.3.2.2). Catalysed by glutamate---cysteine ligase: Daci_2471, Daci_5997.
- gamma-L-Glutamyl-L-2-aminobutyrate <=> Ophthalmate. ATP + gamma-L-Glutamyl-L-2-aminobutyrate + Glycine <=> ADP + Orthophosphate + Ophthalmate (R10994, EC 6.3.2.3). Catalysed by glutathione synthase: Daci_5994.
- H. pylori KDO2-lipid IVA <=> Stearoyl-KDO2-lipid IVA. Octadecanoyl-[acyl-carrier protein] + H. pylori KDO2-lipid IVA <=> Stearoyl-KDO2-lipid IVA + Acyl-carrier protein (R12193, EC 2.3.1.-). Catalysed by Kdo2-lipid IVA lauroyltransferase/acyltransferase: Daci_5602, Daci_5603.
- Acyl-[acyl-carrier protein] <=> Acyl phosphate. Acyl-[acyl-carrier protein] + Orthophosphate <=> Acyl phosphate + Acyl-carrier protein (R12240, EC 2.3.1.274). Catalysed by phosphate acyltransferase: Daci_5273.
- 2-Aminoethylphosphonate <=> Phosphonoacetaldehyde. 2-Aminoethylphosphonate + Oxygen + H2O <=> Phosphonoacetaldehyde + Ammonia + Hydrogen peroxide (R13389, EC 1.5.3.27). Catalysed by 2-(methylaminoethyl)phosphonate oxidase: Daci_1285.
- Acyl-[acyl-carrier protein] + Malonyl-[acyl-carrier protein] <=> 3-Oxoacyl-[acyl-carrier protein] + CO2 + Acyl-carrier protein (R02768, EC 2.3.1.179, 2.3.1.41). Catalysed by 3-oxoacyl-[acyl-carrier-protein] synthase I: Daci_1274; 3-oxoacyl-[acyl-carrier-protein] synthase II: Daci_5268, Daci_5677.
- 1,3,4,6-Tetrachloro-1,4-cyclohexadiene + H2O <=> 2,4,5-Trichloro-2,5-cyclohexadiene-1-ol + Hydrochloric acid (R05369, EC 3.8.1.5). Catalysed by haloalkane dehalogenase: Daci_4809.
- 2,4,5-Trichloro-2,5-cyclohexadiene-1-ol + H2O <=> 2,5-Dichloro-2,5-cyclohexadiene-1,4-diol + Hydrochloric acid (R05370, EC 3.8.1.5). Catalysed by haloalkane dehalogenase: Daci_4809.

Other genes on the map:
- Daci_2775: cytochrome c oxidase, cbb3-type, subunit I [K00404; EC 7.1.1.9]
- Daci_2776: cytochrome c oxidase, cbb3-type, subunit II [K00405]
- Daci_2778: cytochrome c oxidase, cbb3-type, subunit III [K00406]
- Daci_2777: Cbb3-type cytochrome oxidase component [K00407]
- Daci_5503: ubiquinol-cytochrome c reductase, iron-sulfur subunit [K00411; EC 7.1.1.8]
- Daci_5502: Cytochrome b/b6 domain [K00412]
- Daci_5501: cytochrome c1 [K00413]
- Daci_2399: cyd operon protein YbgT [K00424; EC 7.1.1.7]
- Daci_5369: fatty acid desaturase [K00507; EC 1.14.19.1]
- Daci_0414: ATP synthase F0, A subunit [K02108]
- Daci_0416: ATP synthase F0, B subunit [K02109]
- Daci_0415: ATP synthase F0, C subunit [K02110]
- Daci_0418: ATP synthase F1, alpha subunit [K02111; EC 7.1.2.2, 7.2.2.1]
- Daci_0420: ATP synthase F1, beta subunit [K02112; EC 7.1.2.2, 7.2.2.1]
- Daci_0417: ATP synthase F1, delta subunit [K02113]
- Daci_0421: ATP synthase F1, epsilon subunit [K02114]
- Daci_0419: ATP synthase F1, gamma subunit [K02115]
- Daci_1677: cytochrome c oxidase assembly protein CtaG/Cox11 [K02258]
- Daci_1675: cytochrome c oxidase, subunit I [K02274; EC 7.1.1.9]
- Daci_1674: cytochrome c oxidase, subunit II [K02275; EC 7.1.1.9]
- Daci_1679: cytochrome c oxidase subunit III [K02276; EC 7.1.1.9]
- Daci_4059: cytochrome o ubiquinol oxidase, subunit III [K02299]
- Daci_4060: cytochrome o ubiquinol oxidase subunit IV [K02300]
- Daci_2469: ferredoxin [K02639]
- Daci_0319: O-antigen ligase [K02847; EC 2.4.99.26]
- Daci_1464: Peptidoglycan glycosyltransferase [K03587; EC 3.4.16.4]
- Daci_1481: monofunctional biosynthetic peptidoglycan transglycosylase [K03814; EC 2.4.99.28]
- Daci_1352: Vanillate monooxygenase [K03862; EC 1.14.13.82]
- Daci_1356: Phthalate 4,5-dioxygenase [K03863]
- Daci_5035: FAD-dependent pyridine nucleotide-disulphide oxidoreductase [K03885; EC 1.6.5.9]
- Daci_0887: Peptidoglycan glycosyltransferase [K05366; EC 2.4.99.28, 3.4.16.4]
- Daci_5582: penicillin-binding protein, 1A family [K05366; EC 2.4.99.28, 3.4.16.4]
- Daci_5300: penicillin-binding protein 1C [K05367; EC 2.4.99.28]
- Daci_0357: penicillin-binding protein 2 [K05515; EC 3.4.16.4]
- Daci_0385: Serine-type D-Ala-D-Ala carboxypeptidase [K07258; EC 3.4.16.4]
- Daci_0977: D-alanyl-D-alanine carboxypeptidase/D-alanyl-D-alanine-endopeptidase [K07259; EC 3.4.16.4, 3.4.21.-]
- Daci_1565: cytochrome c class I [K08738]
- Daci_2749: cytochrome c class I [K08738]
- Daci_0054: cytochrome c, class I [K08906]
- Daci_4749: L-lysine 6-monooxygenase (NADPH) [K10531; EC 1.14.13.195, 1.14.13.196]

Modules complete in this genome:
- Lysine biosynthesis, DAP dehydrogenase pathway, aspartate => lysine (M00526)
- Valine/isoleucine biosynthesis, pyruvate => valine / 2-oxobutanoate => isoleucine (M00019)
- Serine biosynthesis, glycerate-3P => serine (M00020)
- Cysteine biosynthesis, serine => cysteine (M00021)
- Shikimate pathway, phosphoenolpyruvate + erythrose-4P => chorismate (M00022)
- Tryptophan biosynthesis, chorismate => tryptophan (M00023)
- Phenylalanine biosynthesis, chorismate => phenylpyruvate => phenylalanine (M00024)
- Tyrosine biosynthesis, chorismate => HPP => tyrosine (M00025)
- Riboflavin biosynthesis, plants and bacteria, GTP => riboflavin/FMN/FAD (M00125)
- Tetrahydrofolate biosynthesis, GTP => THF (M00126)
- Histidine biosynthesis, PRPP => histidine (M00026)
- Ornithine biosynthesis, glutamate => ornithine (M00028)
- Pyrimidine degradation, uracil => beta-alanine, thymine => 3-aminoisobutanoate (M00046)
- De novo purine biosynthesis, PRPP + glutamine => IMP (M00048)
- Adenine ribonucleotide biosynthesis, IMP => ADP,ATP (M00049)
- Guanine ribonucleotide biosynthesis, IMP => GDP,GTP (M00050)
- Pyrimidine ribonucleotide biosynthesis, UMP => UDP/UTP,CDP/CTP (M00052)
- Cytochrome c oxidase, cbb3-type (M00156)
- Deoxyribonucleotide biosynthesis, ADP/GDP/CDP/UDP => dATP/dGTP/dCTP/dUTP (M00053)
- beta-Oxidation, acyl-CoA synthesis (M00086)
- CMP-KDO biosynthesis, ribulose-5P => CMP-KDO (M00063)
- Cytochrome bd ubiquinol oxidase (M00153)
- Histidine degradation, histidine => N-formiminoglutamate => glutamate (M00045)
- NADH:quinone oxidoreductase, prokaryotes (M00144)
- Succinate dehydrogenase, prokaryotes (M00149)
- Citrate cycle, first carbon oxidation, oxaloacetate => 2-oxoglutarate (M00010)
- Citrate cycle, second carbon oxidation, 2-oxoglutarate => oxaloacetate (M00011)
- Glyoxylate cycle (M00012)
- Glycolysis, core module involving three-carbon compounds (M00002)
- Gluconeogenesis, oxaloacetate => fructose-6P (M00003)
- PRPP biosynthesis, ribose-5P => PRPP (M00005)
- Glutathione biosynthesis, glutamate => glutathione (M00118)
- Pantothenate biosynthesis, valine/L-aspartate => pantothenate (M00119)
- Pentose phosphate pathway, non-oxidative phase, fructose-6P => ribose-5P (M00007)
- Entner-Doudoroff pathway, glucose-6P => glyceraldehyde-3P + pyruvate (M00008)
- Citrate cycle (TCA cycle, Krebs cycle) (M00009)
- Proline biosynthesis, glutamate => proline (M00015)
- Lysine biosynthesis, succinyl-DAP pathway, aspartate => lysine (M00016)
- Threonine biosynthesis, aspartate => homoserine => threonine (M00018)
- Coenzyme A biosynthesis, pantothenate => CoA (M00120)
- Heme biosynthesis, plants and bacteria, glutamate => heme (M00121)
- Cobalamin biosynthesis, cobyrinate a,c-diamide => cobalamin (M00122)
- Biotin biosynthesis, pimeloyl-ACP/CoA => biotin (M00123)
- Assimilatory sulfate reduction, sulfate => H2S (M00176)
- Cytochrome bc1 complex respiratory unit (M00151)
- Cytochrome c oxidase, prokaryotes (M00155)
- Glycine cleavage system (M00621)
- Cytochrome o ubiquinol oxidase (M00417)
- Dissimilatory nitrate reduction, nitrate => ammonia (M00530)
- Nicotinate degradation, nicotinate => fumarate (M00622)
- Catechol ortho-cleavage, catechol => 3-oxoadipate (M00568)
- Isoleucine biosynthesis, threonine => 2-oxobutanoate => isoleucine (M00570)
- F-type ATPase, prokaryotes and chloroplasts (M00157)
- Phosphate acetyltransferase-acetate kinase pathway, acetyl-CoA => acetate (M00579)
- Leucine biosynthesis, 2-oxoisovalerate => 2-oxoisocaproate (M00432)
- Fatty acid biosynthesis, initiation (M00082)
- Fatty acid biosynthesis, elongation (M00083)
- CAM (Crassulacean acid metabolism), dark (M00168)
- Pyruvate oxidation, pyruvate => acetyl-CoA (M00307)
- beta-Oxidation (M00087)
- Phosphatidylethanolamine (PE) biosynthesis, PA => PS => PE (M00093)
- Arginine biosynthesis, ornithine => arginine (M00844)
- dTDP-L-Rha biosynthesis, Glc-1P => dTDP-L-Rha (M00793)
- Lipoic acid biosynthesis, plants and bacteria, octanoyl-ACP => dihydrolipoyl-E2/H (M00881)
- Molybdenum cofactor biosynthesis, GTP => molybdenum cofactor (M00880)
- Pyrimidine deoxyribonucleotide biosynthesis, UDP => dTTP (M00938)
- Proline degradation, proline => glutamate (M00970)
- Guanine ribonucleotide degradation, GMP => Urate (M00959)
- Cobalamin biosynthesis, aerobic, uroporphyrinogen III => precorrin 2 => cobyrinate a,c-diamide (M00925)
- UDP-GlcNAc biosynthesis, prokaryotes, Fru-6P => UDP-GlcNAc (M00909)
- Adenine ribonucleotide degradation, AMP => Urate (M00958)
- UDP-MurNAc biosynthesis, Fru-6P => UDP-MurNAc (M00995)
- PreQ1 biosynthesis, GTP => 7-Aminomethyl-7-deazaguanine (M00988)
- UDP-MurNAc biosynthesis, anhMurNAc => UDP-MurNAc (M00996)
- Methylcitrate cycle (M00982)

Related pathways:
- Glycolysis / Gluconeogenesis; Citrate cycle (TCA cycle); Pentose phosphate pathway; Pentose and glucuronate interconversions; Fructose and mannose metabolism; Galactose metabolism; Ascorbate and aldarate metabolism; Fatty acid biosynthesis; Fatty acid degradation; Steroid biosynthesis; Ubiquinone and other terpenoid-quinone biosynthesis; Oxidative phosphorylation; Arginine biosynthesis; Purine metabolism; Pyrimidine metabolism; Alanine, aspartate and glutamate metabolism; Glycine, serine and threonine metabolism; Monobactam biosynthesis; Cysteine and methionine metabolism; Valine, leucine and isoleucine degradation; Valine, leucine and isoleucine biosynthesis; Lysine biosynthesis; Lysine degradation; Penicillin and cephalosporin biosynthesis; Arginine and proline metabolism; Carbapenem biosynthesis; Histidine metabolism; Tyrosine metabolism; Phenylalanine metabolism; Chlorocyclohexane and chlorobenzene degradation; Benzoate degradation; Fluorobenzoate degradation; Tryptophan metabolism; Phenylalanine, tyrosine and tryptophan biosynthesis; Novobiocin biosynthesis; Phenazine biosynthesis; beta-Alanine metabolism; Taurine and hypotaurine metabolism; Selenocompound metabolism; Cyanoamino acid metabolism; D-Amino acid metabolism; Glutathione metabolism; Starch and sucrose metabolism; Amino sugar and nucleotide sugar metabolism; Streptomycin biosynthesis; Polyketide sugar unit biosynthesis; Acarbose and validamycin biosynthesis; Lipopolysaccharide biosynthesis; O-Antigen nucleotide sugar biosynthesis; Exopolysaccharide biosynthesis; Peptidoglycan biosynthesis; Teichoic acid biosynthesis; Glycerolipid metabolism; Inositol phosphate metabolism; Glycerophospholipid metabolism; Ether lipid metabolism; alpha-Linolenic acid metabolism; Pyruvate metabolism; Dioxin degradation; Xylene degradation; Toluene degradation; Chloroalkane and chloroalkene degradation; Naphthalene degradation; Aminobenzoate degradation; Glyoxylate and dicarboxylate metabolism; Nitrotoluene degradation; Propanoate metabolism; Styrene degradation; Butanoate metabolism; C5-Branched dibasic acid metabolism; One carbon pool by folate; Methane metabolism; Carbon fixation by Calvin cycle; Other carbon fixation pathways; Thiamine metabolism; Riboflavin metabolism; Vitamin B6 metabolism; Nicotinate and nicotinamide metabolism; Pantothenate and CoA biosynthesis; Biotin metabolism; Lipoic acid metabolism; Folate biosynthesis; Atrazine degradation; Porphyrin metabolism; Terpenoid backbone biosynthesis; Carotenoid biosynthesis; Pinene, camphor and geraniol degradation; Nitrogen metabolism; Sulfur metabolism; Caprolactam degradation; Biosynthesis of various alkaloids; Biosynthesis of various plant secondary metabolites; Biosynthesis of unsaturated fatty acids; Biosynthesis of vancomycin group antibiotics
